AGORA2 Escherichia coli O157 H7 str EC4042: Vitamin B12 metabolism
Organism: Escherichia coli O157 H7 str EC4042
20 reactions and 13 genes.

reaction | equation | compartment | EC | gene rule | PMID
ADCPS1: adenosylcobinamide-phosphate synthase | adenosyl-cobyric acid + 1-Aminopropan-2-ol + ATP → Adenosyl cobinamide + ADP + H+ + phosphate | cytosol | 6.3.1.10 | 444449.5.4832.peg | -
ADOCBIK: Adenosyl cobinamide kinase | Adenosyl cobinamide + ATP → Adenosyl cobinamide phosphate + ADP + H+ | cytosol | 2.7.1.156 | ECH74042_RS20450 | -
ACBIPGT: Adenosyl cobinamide phosphate guanyltransferase | Adenosyl cobinamide phosphate + GTP + H+ → Adenosine-GDP-cobinamide + Diphosphate | cytosol | 2.7.1.156 | 444449.5.1060_35.peg | -
ADOCBLS: Adenosylcobalamin 5-phosphate synthase | Adenosine-GDP-cobinamide + N1-(alpha-D-ribosyl)-5,6-dimethylbenzimidazole → Adenosylcobalamin + GMP + H+ | cytosol | 3.1.3.73 | 444449.5.1059_37.peg | -
CBLAT: cob(I)alamin adenosyltransferase | ATP + Cob(I)alamin + H+ ⇌ Adenosylcobalamin + triphosphate(5-) | cytosol | 2.5.1.17 | - | -
CBIAT: Cobinamide adenyltransferase | ATP + Cobinamide + H+ ⇌ Adenosyl cobinamide + triphosphate(5-) | cytosol | 2.5.1.17 | ECH74042_RS24095 or ECH74042_RS00520 | -
ADOCBIK2: Adenosyl cobinamide kinase (GTP) | Adenosyl cobinamide + GTP → Adenosyl cobinamide phosphate + GDP + H+ | cytosol | 2.7.1.156 | ECH74042_RS20450 | -
ADCPS2: adenosylcobinamide-phosphate synthase | adenosyl-cobyric acid + D-1-Aminopropan-2-ol O-phosphate + ATP → Adenosyl cobinamide phosphate + ADP + H+ + phosphate | cytosol | 6.3.1.10 | 444449.5.4832.peg | -
CPC4MT: precorrin-4 C11-methyltransferase | S-Adenosyl-L-methionine + cobalt-precorrin 4 → S-Adenosyl-L-homocysteine + cobalt-precorrin 5 + H+ | cytosol | 2.1.1.133 | - | -
P1CM: S adenosyl L methionine precorrin 1 C methyltransferase | S-Adenosyl-L-methionine + Precorrin 1 ⇌ S-Adenosyl-L-homocysteine + dihydrosirohydrochlorin | cytosol | - | ECH74042_RS13020 | -
UPP3MT3: S adenosyl L methionine uroporphyrinogen III C methyltransferase | S-Adenosyl-L-methionine + Uroporphyrinogen III ⇌ S-Adenosyl-L-homocysteine + H+ + Precorrin 1 | cytosol | - | ECH74042_RS13020 | -
SHCHD2: sirohydrochlorin dehydrogenase (NAD) | dihydrosirohydrochlorin + NAD+ → H+ + NADH + sirohydrochlorin | cytosol | 1.3.1.76, 2.1.1.107 | 444449.5.2744_1.peg or 444449.5.2744_1.peg | -
SHCHF: sirohydrochlorin ferrochelatase | Fe2+ + sirohydrochlorin → 3 H+ + Siroheme | cytosol | 2.1.1.107, 1.3.1.76, 4.99.1.4 | ECH74042_RS13020 | -
CPC5MT: precorrin-5 C1-methyltransferase | S-Adenosyl-L-methionine + cobalt-precorrin 5 + H2O → Acetaldehyde + S-Adenosyl-L-homocysteine + cobalt-precorrin 6 + H+ | cytosol | 2.1.1.- | - | -
CPPPGO2: Oxygen Independent coproporphyrinogen-III oxidase | 2 S-Adenosyl-L-methionine + Coproporphyrinogen III → 2 CO2 + 2 5-Deoxyadenosine + 2 L-methionine + Protoporphyrinogen IX | cytosol | 1.3.99.22 | ECH74042_RS10295 | -
PPPGO3: protoporphyrinogen oxidase (anaerobic) | 3 Fumarate + Protoporphyrinogen IX → Protoporphyrin + 3 Succinate | cytosol | 1.3.3.4 | ECH74042_RS10375 | -
CYRDAR: cob(II)yrinic acid a,c-diamide reductase | 2 Cob(II)yrinate a,c diamide + NADH → 2 Cob(I)yrinate a,c diamide + H+ + NAD+ | cytosol | 1.16.8.1 | - | -
CYRDAAT: cob(I)yrinic acid a,c-diamide adenosyltransferase | ATP + Cob(I)yrinate a,c diamide + H+ → Adenosyl cobyrinate diamide + triphosphate(5-) | cytosol | 2.5.1.17 | 444449.5.132_31.peg or 444449.5.5587_31.peg | -
LTHRK: L threonine kinase | ATP + L-threonine → ADP + H+ + L-Threonine O-3-phosphate | cytosol | 2.7.1.177 | - | -
RZ5PP: alpha-ribazole 5-phosphate phosphatase | N1-(5-Phospho-alpha-D-ribosyl)-5,6-dimethylbenzimidazole + H2O → phosphate + N1-(alpha-D-ribosyl)-5,6-dimethylbenzimidazole | cytosol | 3.1.3.- | ECH74042_RS00895 | -

Genes: 444449.5.1060_35.peg, 444449.5.4832.peg, ECH74042_RS20450, 444449.5.1059_37.peg, ECH74042_RS24095, ECH74042_RS00520, ECH74042_RS10295, 444449.5.132_31.peg, 444449.5.5587_31.peg, ECH74042_RS13020, ECH74042_RS10375, ECH74042_RS00895, 444449.5.2744_1.peg